Nicotinate and nicotinamide metabolism in Bifidobacterium bifidum
Subsystem of Bifidobacterium_bifidum (ChildrenGutMicrobialGEMs), a genome-scale metabolic model of Bifidobacterium bifidum. It holds 12 reactions.

1. quinolinate synthase, EC 2.5.1.72
   H+ + 2 H2O + Phosphate + Quinolinate <-> Iminoaspartate + Glycerone-phosphate  (cyrosol)

2. L-aspartate oxidase, EC 1.4.3.16
   L-Aspartate + O2 <-> H+ + Iminoaspartate + H2O2  (cyrosol)

3. Nicotinamide amidohydrolase, EC 3.5.1.19
   H2O + Nicotinamide -> NH3 + Niacin  (cyrosol)

4. Nicotinate D-ribonucleotide:pyrophosphate phosphoribosyltransferase, EC 2.4.2.11
   PPi + Nicotinate ribonucleotide <-> H+ + PRPP + Niacin  (cyrosol)

5. Nicotinate-nucleotide:pyrophosphate phosphoribosyltransferase, EC 2.4.2.19
   2 H+ + Quinolinate + PRPP -> CO2 + PPi + Nicotinate ribonucleotide  (cyrosol)

6. ATP:nicotinamide-nucleotide adenylyltransferase, EC 2.7.7.1
   ATP + Nicotinate ribonucleotide <-> PPi + Deamido-NAD  (cyrosol)

7. Deamino-NAD+:ammonia ligase (AMP-forming), EC 6.3.1.5
   ATP + NH3 + Deamido-NAD -> PPi + NAD + AMP  (cyrosol)

8. Deamido-NAD+:L-glutamine amido-ligase (AMP-forming), EC 6.3.5.1
   ATP + H2O + L-Glutamine + Deamido-NAD -> PPi + NAD + L-Glutamate + AMP  (cyrosol)

9. Nicotinate D-ribonucleotide phosphohydrolase, EC 3.1.3.5
   H2O + Nicotinate ribonucleotide -> H+ + Phosphate + Nicotinate D-ribonucleoside  (cyrosol)

10. Nicotinamide ribonucleotide phosphohydrolase, EC 3.1.3.5
   H2O + Nicotinamide ribonucleotide -> H+ + Phosphate + N-Ribosylnicotinamide  (cyrosol)

11. NADPH:NAD+ oxidoreductase (B-specific), EC 1.6.1.1
   NADPH + NAD <-> NADP + NADH  (cyrosol)

12. ATP:NAD+ 2'-phosphotransferase, EC 2.7.1.23
   ATP + NAD <-> ADP + NADP  (cyrosol)